One subsystem of model_tgondii_dss (BioSystemsUM/merlinv4_paper), a genome-scale metabolic model of Toxoplasma gondii ME49: 3 reactions.

1. 2,4,5-Trichloro-2,5-cyclohexadiene-1-ol <=> 2,5-Dichlorophenol + Hydrochloric acid
   2,4,5-Trichloro-2,5-cyclohexadiene-1-ol <-> 2,5-Dichlorophenol + Hydrochloric acid  (inside)
   KEGG R05484

2. 2-Chloro-2,5-dihydro-5-oxofuran-2-acetate <=> cis-4-Carboxymethylenebut-2-en-4-olide + Hydrochloric acid
   2-Chloro-2,5-dihydro-5-oxofuran-2-acetate <-> cis-4-Carboxymethylenebut-2-en-4-olide + Hydrochloric acid  (inside)
   KEGG R04500

3. 1,2,4-Trichlorobenzene + Hydrochloric acid <=> 1,3,4,6-Tetrachloro-1,4-cyclohexadiene
   Hydrochloric acid + 1,2,4-Trichlorobenzene <-> 1,3,4,6-Tetrachloro-1,4-cyclohexadiene  (inside)
   KEGG R05483

Subsystem: Chlorocyclohexane and chlorobenzene degradation